Pyrimidine metabolism in Fusobacterium polymorphum
Subsystem of 76857.9 (emmamglass/Bacterial_Pathogens_GENRE_Database), a genome-scale metabolic model of Fusobacterium polymorphum. It holds 31 reactions and 55 genes.
The model file names no subsystems; reactions are grouped by the subsystem or pathway that their identifiers have in BiGG, VMH, KEGG or MetaCyc, so a group may be only a fragment of its pathway.
Identifiers like fus:HMPREF0409_00874 are KEGG genes, often of other species, which seem to stand in for this genome's matching genes.

1. Deoxycytidine Triphosphate:Dna Deoxynucleotidyltransferase (Dna-Directed), EC 2.7.7.7
   PPi → dCTP  (cytosol)
   Genes: fus:HMPREF0409_00874 or fnc:HMPREF0946_00390 or cts:Ctha_0031 or fnu:FN0536 or fnu:FN0617 or got:AXE85_05415 or rmr:Rmar_1412 or fnu:FN0281 or fnu:FN1576 or fnu:FN1383 or cau:Caur_1621 or pep:AQ505_23135 or aaxa:NCTC10138_00417 or fnu:FN1830

2. Deoxythymidine Triphosphate:Dna Deoxynucleotidyltransferase (Dna-Directed), EC 2.7.7.7
   PPi → TTP  (cytosol)
   Genes: fus:HMPREF0409_00874 or fnc:HMPREF0946_00390 or cts:Ctha_0031 or fnu:FN0536 or fnu:FN0617 or got:AXE85_05415 or rmr:Rmar_1412 or fnu:FN0281 or fnu:FN1576 or fnu:FN1383 or cau:Caur_1621 or pep:AQ505_23135 or aaxa:NCTC10138_00417 or fnu:FN1830

3. UTP:RNA uridylyltransferase, EC 2.7.7.48, 2.7.7.52, 2.7.7.6
   PPi → UTP  (cytosol)
   Genes: coo:CCU_27490 or fnc:HMPREF0946_00744 or fnt:HMPREF0405_01971 or fnt:HMPREF0405_01970 or fhw:RN87_02635

4. Ctp:Rna Cytidylyltransferase (Dna-Directed), EC 2.7.7.48, 2.7.7.6
   PPi → CTP  (cytosol)
   Genes: coo:CCU_27490 or fnc:HMPREF0946_00744 or fnt:HMPREF0405_01971 or fnt:HMPREF0405_01970 or fhw:RN87_02635

5. R09982
   (2Z)-3-aminoprop-2-enoate → (2Z)-3-aminoprop-2-eneperoxoic acid  (cytosol)
   Genes: rpx:Rpdx1_4362

6. Dcmp Aminohydrolase, EC 3.5.4.12
   dCMP + H2O + H+ ⇌ dUMP + NH3  (cytosol)
   Genes: fhw:RN87_00530

7. 5,10-Methylenetetrahydrofolate:dUMP C-methyltransferase, EC 2.1.1.45
   5-10-Methylenetetrahydrofolate + dUMP → dTMP + Dihydrofolate  (cytosol)
   Genes: fhw:RN87_10965

8. Thymidylate Kinase, EC 2.7.4.12, 2.7.4.13, 2.7.4.9
   ATP + H+ + dTMP ⇌ dTDP + ADP  (cytosol)
   Genes: fhw:RN87_10675

9. ATP:dUMP phosphotransferase, EC 2.7.4.4, 2.7.4.9
   ATP + H+ + dUMP ⇌ ADP + dUDP  (cytosol)
   Genes: fhw:RN87_10675

10. 2'-Deoxyuridine 5'-diphosphate:oxidized-thioredoxin, EC 1.17.4.1
   UDP + trdrd ⇌ dUDP + H2O + trdox  (cytosol)
   Genes: fhw:RN87_02830 or psor:RSJ16_14285 or fhw:RN87_02825

11. Thioredoxin Reductase (Nadph), EC 1.6.4.5, 1.8.1.9
   trdox + NADPH + H+ ⇌ trdrd + NADP  (cytosol)
   Genes: mauu:NCTC10437_03774 or fhw:RN87_01410 or elm:ELI_0642 or fhw:RN87_08630

12. 2'-Deoxycytidine diphosphate:oxidized-thioredoxin 2'-oxidoreductase, EC 1.17.4.1
   CDP + trdrd ⇌ H2O + dCDP + trdox  (cytosol)
   Genes: fhw:RN87_02830 or psor:RSJ16_14285 or fhw:RN87_02825

13. Cytidylate Kinase, EC 2.7.4.14, 2.7.4.25
   ATP + H+ + dCMP ⇌ dCDP + ADP  (cytosol)
   Genes: fhw:RN87_00575

14. OPRT, EC 2.4.2.10
   Orotidylic acid + PPi + H+ ⇌ PRPP + Orotate  (cytosol)
   Genes: fhw:RN87_05205

15. UMP diphosphorylase, EC 2.4.2.9
   Uracil + PRPP → PPi + H+ + UMP  (cytosol)
   Genes: fhw:RN87_05140 or fnc:HMPREF0946_00039

16. Ump Kinase, EC 2.7.4.14, 2.7.4.22, 2.7.4.4
   ATP + H+ + UMP ⇌ ADP + UDP  (cytosol)
   Genes: fhw:RN87_00575 or fnu:FN1622

17. (S)-Dihydroorotate:Nad+ Oxidoreductase, EC 1.3.1.14, 1.3.3.2
   S-Dihydroorotate + NAD ⇌ Orotate + NADH + H+  (cytosol)
   Genes: oih:OB1493 or fnc:HMPREF0946_01960 or fpd:CTM68_01185

18. Cytidylate Kinase, EC 2.7.4.14, 2.7.4.25
   ATP + CMP + H+ ⇌ CDP + ADP  (cytosol)
   Genes: fhw:RN87_00575

19. CARBPSYN-RXN, EC 6.3.5.5
   H2O + 2 ATP + L-Glutamine + H2CO3 → 2 ADP + Phosphate + L-Glutamate + 2 H+ + Carbamoylphosphate  (cytosol)
   Genes: fhw:RN87_05160 or fhw:RN87_05155

20. ASPCARBTRANS-RXN, EC 2.1.3.2
   L-Aspartate + Carbamoylphosphate → N-Carbamoyl-L-aspartate + Phosphate + H+  (cytosol)
   Genes: fnc:HMPREF0946_01965

21. Dihydroorotase, EC 3.5.2.3
   H+ + N-Carbamoyl-L-aspartate ⇌ H2O + S-Dihydroorotate  (cytosol)
   Genes: fpd:CTM68_01210

22. 3-Hydroxypropionate:Nadp+ Oxidoreductase, EC 1.1.1.-, 1.1.1.298
   Hydracrylic acid + NADP ⇌ 3-Oxopropanoate + NADPH + H+  (cytosol)
   Genes: fhw:RN87_04620 or amyt:AMYT_0392

23. deoxyuridine:orthophosphate 2-deoxy-D-ribosyltransferase, EC 2.4.2.1, 2.4.2.23, 2.4.2.3
   Deoxyuridine + Phosphate ⇌ Uracil + deoxyribose-1-phosphate  (cytosol)
   Genes: fhw:RN87_05250 or apv:Apar_0977

24. ODCase, EC 4.1.1.23
   H+ + Orotidylic acid → CO2 + UMP  (cytosol)
   Genes: fpd:CTM68_01170 or fnc:HMPREF0946_01959

25. 5-Methylcytosine aminohydrolase, EC 3.5.4.1
   5-Methylcytosine + H2O + H+ ⇌ Thymine + NH3  (cytosol)
   Genes: loki:Lokiarch_40350

26. Cytosine aminohydrolase, EC 3.5.4.1
   Cytosine + H2O + H+ → NH3 + Uracil  (cytosol)
   Genes: loki:Lokiarch_40350

27. Polyribonucleotide:Phosphate Uridylyltransferase, EC 2.7.7.8
   Phosphate → UDP  (cytosol)
   Genes: fnt:HMPREF0405_00094 or marr:BKP56_08230

28. Polyribonucleotide:Phosphate Cytidylyltransferase, EC 2.7.7.8
   Phosphate → CDP  (cytosol)
   Genes: fnt:HMPREF0405_00094 or marr:BKP56_08230

29. Dutp Pyrophosphatase, EC 3.6.1.19, 3.6.1.23
   dUTP + H2O → PPi + 2 H+ + dUMP  (cytosol)
   Genes: cst:CLOST_0588 or fnc:HMPREF0946_00489 or ntr:B0W44_04475

30. Beta-ureidopropionase, EC 3.5.1.6
   3-Ureidopropanoate + H2O + 2 H+ → CO2 + NH3 + beta-Alanine  (cytosol)
   Genes: rbn:RBXJA2T_00395

31. 3-Ureidoisobutyrate amidohydrolase, EC 3.5.1.6
   3-Ureidoisobutyrate + H2O + 2 H+ → L-3-Amino-isobutyrate + CO2 + NH3  (cytosol)
   Genes: rbn:RBXJA2T_00395

Genes: fus:HMPREF0409_00874, fnc:HMPREF0946_00390, cts:Ctha_0031, fnu:FN0536, fnu:FN0617, got:AXE85_05415, rmr:Rmar_1412, fnu:FN0281, fnu:FN1576, fnu:FN1383, cau:Caur_1621, pep:AQ505_23135, aaxa:NCTC10138_00417, fnu:FN1830, coo:CCU_27490, fnc:HMPREF0946_00744, fnt:HMPREF0405_01971, fnt:HMPREF0405_01970, fhw:RN87_02635, rpx:Rpdx1_4362, mauu:NCTC10437_03774, fhw:RN87_01410, elm:ELI_0642, fhw:RN87_08630, oih:OB1493, fnc:HMPREF0946_01960, fpd:CTM68_01185, fhw:RN87_00530, fhw:RN87_05205, fhw:RN87_00575, fnu:FN1622, fhw:RN87_05160, fhw:RN87_05155, fhw:RN87_02830, psor:RSJ16_14285, fhw:RN87_02825, fhw:RN87_04620, amyt:AMYT_0392, fhw:RN87_10965, fhw:RN87_10675, fhw:RN87_05250, apv:Apar_0977, fpd:CTM68_01170, fnc:HMPREF0946_01959, loki:Lokiarch_40350, fnc:HMPREF0946_01965, fnt:HMPREF0405_00094, marr:BKP56_08230, fhw:RN87_05140, fnc:HMPREF0946_00039, fpd:CTM68_01210, cst:CLOST_0588, fnc:HMPREF0946_00489, ntr:B0W44_04475, rbn:RBXJA2T_00395